Generated by getModelFromHomology using iCre (pramotec/GSMN_chlamy): Valine, leucine and isoleucine biosynthesis
Organism: an organism or community that the file does not name
29 reactions and 33 genes.

reaction | equation | compartment | EC | gene rule | PMID
DHAD: dihydroxy-acid dehydratase | (R)-2,3-Dihydroxy-3-methylpentanoate → (S)-3-Methyl-2-oxopentanoate + H2O | cytosol | - | g193.t1 | -
BCTA: branched-chain-amino-acid transaminase | (S)-3-Methyl-2-oxopentanoate + L-Glutamate ⇌ 2-Oxoglutarate + L-Isoleucine | cytosol | - | g4394.t1 | -
BCTA_glu: branched-chain-amino-acid transaminase, glutamate forming | 2-Oxoglutarate + L-Leucine ⇌ 4-Methyl-2-oxopentanoate + L-Glutamate | cytosol | - | g4394.t1 | -
BCTA_val: branched-chain-amino-acid transaminase, valine forming | 2-Oxoglutarate + L-Valine → 3-Methyl-2-oxobutanoate + L-Glutamate | cytosol | - | g4394.t1 | -
IPMS: 2-isopropylmalate synthase | 3-Methyl-2-oxobutanoate + Acetyl-CoA + H2O → 3-Carboxy-3-hydroxy-4-methylpentanoate + Coenzyme A + H+ | cytosol | - | g14847.t1 or g17093.t1 or g14847.t1 or g17093.t1 | -
IMDHT: 3-isopropylmalate dehydratase | 3-Carboxy-3-hydroxy-4-methylpentanoate ⇌ 2-Isopropylmaleate + H2O | cytosol | - | (g11136.t1 or g7478.t1) and g15890.t1 | -
IMDHT_3c2hmp: 3-isopropylmalate dehydratase, 3-Carboxy-2-hydroxy-4-methylpentanoate forming | 2-Isopropylmaleate + H2O ⇌ 3-Carboxy-2-hydroxy-4-methylpentanoate | cytosol | - | (g11136.t1 or g7478.t1) and g15890.t1 | -
IMDH: 3-isopropylmalate dehydrogenase | 3-Carboxy-2-hydroxy-4-methylpentanoate + Nicotinamide adenine dinucleotide → 3-Carboxy-4-methyl-2-oxopentanoate + H+ + Nicotinamide adenine dinucleotide - reduced | cytosol | - | g11830.t1 or g2615.t1 | -
MOPC: 4-Methyl-2-oxopentanoate conversion | 3-Carboxy-4-methyl-2-oxopentanoate + H+ → 4-Methyl-2-oxopentanoate + CO2 | cytosol | - | - | -
ILETL: isoleucine---tRNA ligase | ATP + L-Isoleucine + tRNA(Ile) → AMP + H+ + L-Isoleucyl-tRNA(Ile) + Diphosphate | cytosol | - | g8045.t1 or g8723.t1 or g8934.t1 or g8045.t1 or g8723.t1 | -
ILETAH: isoleucine-tRNA aminoacylhydrolase | H2O + L-Isoleucyl-tRNA(Ile) → L-Isoleucine + tRNA(Ile) | cytosol | - | g6021.t1 or g13736.t1 | -
DHAD_3mob: dihydroxy-acid dehydratase, 3-Methyl-2-oxobutanoate | (R)-2,3-Dihydroxy-3-methylbutanoate → 3-Methyl-2-oxobutanoate + H2O | cytosol | - | g193.t1 | -
ILETLm: isoleucine---tRNA ligase | ATP + L-Isoleucine + tRNA(Ile) → AMP + H+ + L-Isoleucyl-tRNA(Ile) + Diphosphate | mitochondria | - | g12280.t1 or g14924.t1 | -
KARI_3hmoa: ketol-acid reductoisomerase,  3-Hydroxy-3-methyl-2-oxobutanoic acid forming | (S)-2-Acetolactate ⇌ 3-Hydroxy-3-methyl-2-oxobutanoic acid | chloroplast | 1.1.1.86, 5.4.99.3 | g4590.t1 | -
KARI_23dhmb: ketol-acid reductoisomerase, (R)-2,3-Dihydroxy-3-methylbutanoate forming | 3-Hydroxy-3-methyl-2-oxobutanoic acid + H+ + Nicotinamide adenine dinucleotide phosphate - reduced → (R)-2,3-Dihydroxy-3-methylbutanoate + Nicotinamide adenine dinucleotide phosphate | chloroplast | 1.1.1.86 | g4590.t1 | -
DHAD_3mob_h: dihydroxy-acid dehydratase, 3-Methyl-2-oxobutanoate, chloroplast | (R)-2,3-Dihydroxy-3-methylbutanoate → 3-Methyl-2-oxobutanoate + H2O | chloroplast | 4.2.1.9 | g193.t1 | -
TAL: threonine ammonia-lyase | L-Threonine → 2-Oxobutanoate + Ammonium | chloroplast | 4.3.1.19 | g7611.t1 | -
ACAS_2ahbut: acetolactate synthase, 2-Aceto-2-hydroxybutanoate forming | 2-(alpha-Hydroxyethyl)thiamine diphosphate + 2-Oxobutanoate → (S)-2-Aceto-2-hydroxybutanoate + Thiamine diphosphate | chloroplast | 2.2.1.6 | g1004.t1 and g9299.t1 | -
KARI: ketol-acid reductoisomerase | (S)-2-Aceto-2-hydroxybutanoate ⇌ (R)-3-Hydroxy-3-methyl-2-oxopentanoate | chloroplast | 1.1.1.86, 5.4.99.3 | g4590.t1 | -
KARI_23dhmp: ketol-acid reductoisomerase, (R)-2,3-Dihydroxy-3-methylpentanoate forming | (R)-3-Hydroxy-3-methyl-2-oxopentanoate + H+ + Nicotinamide adenine dinucleotide phosphate - reduced → (R)-2,3-Dihydroxy-3-methylpentanoate + Nicotinamide adenine dinucleotide phosphate | chloroplast | 1.1.1.86 | g4590.t1 | -
DHADh: dihydroxy-acid dehydratase, chloroplast | (R)-2,3-Dihydroxy-3-methylpentanoate → (S)-3-Methyl-2-oxopentanoate + H2O | chloroplast | 4.2.1.9 | g193.t1 | -
BCTAh: branched-chain-amino-acid transaminase, chloroplast | (S)-3-Methyl-2-oxopentanoate + L-Glutamate ⇌ 2-Oxoglutarate + L-Isoleucine | chloroplast | 2.6.1.42 | g4394.t1 or g3082.t1 or g8871.t1 | -
BCTA_glu_h: branched-chain-amino-acid transaminase, glutamate forming, chloroplast | 2-Oxoglutarate + L-Leucine ⇌ 4-Methyl-2-oxopentanoate + L-Glutamate | chloroplast | 2.6.1.42, 2.6.1.6, 2.6.1.67 | g4394.t1 or g3082.t1 or g8871.t1 | -
BCTA_val_h: branched-chain-amino-acid transaminase, valine forming, chloroplast | 2-Oxoglutarate + L-Valine → 3-Methyl-2-oxobutanoate + L-Glutamate | chloroplast | 2.6.1.42, 2.6.1.6 | g4394.t1 or g3082.t1 or g8871.t1 | -
VALTLh: valine---tRNA ligase, chloroplast | ATP + tRNA(Val) + L-Valine → AMP + H+ + Diphosphate + L-Valyl-tRNA(Val) | chloroplast | 6.1.1.9 | g13814.t1 or g16367.t1 or g17514.t1 or g6786.t1 or g7913.t1 or g16367.t1 or g17514.t1 or g7913.t1 | -
LEUTAH: leucine-tRNA aminoacylhydrolase | H2O + L-Leucyl-tRNA(Leu) → L-Leucine + tRNA(Leu) | cytosol | - | g6021.t1 or g13736.t1 | -
LEUTL: leucine---tRNA ligase | ATP + L-Leucine + tRNA(Leu) → AMP + H+ + L-Leucyl-tRNA(Leu) + Diphosphate | cytosol | - | g12636.t1 or g16352.t1 or g17365.t1 or g17592.t1 or g13575.t1 or g18284.t1 | -
VALTAH: Valine-tRNA aminoacylhydrolase | H2O + L-Valyl-tRNA(Val) → tRNA(Val) + L-Valine | cytosol | - | g6021.t1 or g13736.t1 | -
VALTL: valine---tRNA ligase | ATP + tRNA(Val) + L-Valine → AMP + H+ + Diphosphate + L-Valyl-tRNA(Val) | cytosol | - | g13814.t1 or g16367.t1 or g17514.t1 or g6786.t1 or g7913.t1 or g16367.t1 or g17514.t1 or g7913.t1 | -

Genes: g1004.t1, g9299.t1, g4394.t1, g3082.t1, g8871.t1, g193.t1, g6021.t1, g13736.t1, g8045.t1, g8723.t1, g8934.t1, g12280.t1, g14924.t1, g11830.t1, g2615.t1, g11136.t1, g7478.t1, g15890.t1, g14847.t1, g17093.t1, g4590.t1, g12636.t1, g16352.t1, g17365.t1, g17592.t1, g13575.t1, g18284.t1, g7611.t1, g13814.t1, g16367.t1, g17514.t1, g6786.t1, g7913.t1